2026.10 (emmamglass/ProbioticsAndWomensHealth): Fatty acid elongation
Organism: Thermoactinomyces vulgaris
20 reactions and 10 genes.
The model file names no subsystems; reactions are grouped by the subsystem or pathway that their identifiers have in BiGG, VMH, KEGG or MetaCyc, so a group may be only a fragment of its pathway.
Gene identifiers with a prefix, such as cbw:RR42_s3042, appear to be sequence matches in KEGG and can belong to other species.

- 3-Oxopalmitoyl-CoA + NADH + H+ <=> (S)-3-Hydroxyhexadecanoyl-CoA + NAD in the cytosol. 3-Hydroxyacyl-Coa Dehydrogenase (C16:0) (EC 1.1.1.211, 1.1.1.35), encoded by cbw:RR42_s3042 or tvu:AB849_006440.
- (S)-3-Hydroxyhexadecanoyl-CoA <=> H2O + (2E)-Hexadecenoyl-CoA in the cytosol. Enoyl-Coa Hydratase (C16:0) (EC 4.2.1.17, 4.2.1.74), encoded by dex:HWD60_13890 or tvu:AB849_007140.
- 3-Oxodecanoyl-CoA + NADH + H+ <=> (S)-Hydroxydecanoyl-CoA + NAD in the cytosol. 3-Hydroxyacyl-Coa Dehydrogenase (C10:0) (EC 1.1.1.211, 1.1.1.35), encoded by cbw:RR42_s3042 or tvu:AB849_006440.
- (S)-Hydroxydecanoyl-CoA <=> H2O + (2E)-Decenoyl-CoA in the cytosol. Enoyl-Coa Hydratase (C10:0) (EC 4.2.1.17, 4.2.1.74), encoded by dex:HWD60_13890 or tvu:AB849_007140.
- 3-Oxododecanoyl-CoA + NADH + H+ <=> (S)-3-Hydroxydodecanoyl-CoA + NAD in the cytosol. 3-Hydroxyacyl-Coa Dehydrogenase (C12:0) (EC 1.1.1.211, 1.1.1.35), encoded by cbw:RR42_s3042 or tvu:AB849_006440.
- (S)-3-Hydroxydodecanoyl-CoA <=> H2O + (2E)-Dodecenoyl-CoA in the cytosol. Enoyl-Coa Hydratase (C12:0) (EC 4.2.1.17, 4.2.1.74), encoded by dex:HWD60_13890 or tvu:AB849_007140.
- 3-Oxotetradecanoyl-CoA + NADH + H+ <=> (S)-3-Hydroxytetradecanoyl-CoA + NAD in the cytosol. 3-Hydroxyacyl-Coa Dehydrogenase (C14:0) (EC 1.1.1.211, 1.1.1.35), encoded by cbw:RR42_s3042 or tvu:AB849_006440.
- (S)-3-Hydroxytetradecanoyl-CoA <=> H2O + (2E)-Tetradecenoyl-CoA in the cytosol. Enoyl-Coa Hydratase (C14:0) (EC 4.2.1.17, 4.2.1.74), encoded by dex:HWD60_13890 or tvu:AB849_007140.
- CoA + 3-Oxododecanoyl-CoA <=> Acetyl-CoA + Decanoyl-CoA in the cytosol. 3-ketoacyl-CoA thiolase (EC 2.3.1.16), encoded by tvu:AB849_000050 or tvu:AB849_011555 or tvu:AB849_006445.
- Acetyl-CoA + Butyryl-CoA <=> 3-Oxohexanoyl-CoA + CoA in the cytosol. Acetyl-Coa C-Acyltransferase, Putative / 3-Ketoacyl-Coa Thiolase, Putative (EC 2.3.1.16, 2.3.1.9), encoded by sth:STH720 or tvu:AB849_000050 or tvu:AB849_011555 or tvu:AB849_006445 or tvu:AB849_005175.
- NADH + H+ + 3-Oxohexanoyl-CoA <=> (S)-Hydroxyhexanoyl-CoA + NAD in the cytosol. 3-Hydroxyacyl-Coa Dehydrogenase (C6:0) (EC 1.1.1.211, 1.1.1.35), encoded by cbw:RR42_s3042 or tvu:AB849_006440.
- (S)-Hydroxyhexanoyl-CoA <=> H2O + (2E)-Hexenoyl-CoA in the cytosol. Enoyl-Coa Hydratase (C6:0) (EC 4.2.1.-, 4.2.1.17, 4.2.1.74), encoded by dex:HWD60_13890 or tvu:AB849_007140.
- CoA + 3-Oxopalmitoyl-CoA <=> Acetyl-CoA + Myristoyl-CoA in the cytosol. 3-ketoacyl-CoA thiolase (EC 2.3.1.155, 2.3.1.16), encoded by tvu:AB849_000050 or tvu:AB849_011555 or tvu:AB849_006445.
- Acetyl-CoA + Hexanoyl-CoA <=> CoA + 3-Oxooctanoyl-CoA in the cytosol. Acetyl-Coa C-Acyltransferase, Putative / 3-Ketoacyl-Coa Thiolase, Putative (EC 2.3.1.16), encoded by tvu:AB849_000050 or tvu:AB849_011555 or tvu:AB849_006445.
- 3-Oxooctanoyl-CoA + NADH + H+ <=> (S)-Hydroxyoctanoyl-CoA + NAD in the cytosol. 3-Hydroxyacyl-Coa Dehydrogenase (C8:0) (EC 1.1.1.211, 1.1.1.35), encoded by cbw:RR42_s3042 or tvu:AB849_006440.
- (S)-Hydroxyoctanoyl-CoA <=> H2O + (2E)-Octenoyl-CoA in the cytosol. Enoyl-Coa Hydratase (C8:0) (EC 4.2.1.17, 4.2.1.74), encoded by dex:HWD60_13890 or tvu:AB849_007140.
- CoA + 3-Oxotetradecanoyl-CoA <=> Acetyl-CoA + Lauroyl-CoA in the cytosol. 3-ketoacyl-CoA thiolase (EC 2.3.1.16), encoded by tvu:AB849_000050 or tvu:AB849_011555 or tvu:AB849_006445.
- CoA + 3-Oxodecanoyl-CoA <=> Acetyl-CoA + Octanoyl-CoA in the cytosol. 3-ketoacyl-CoA thiolase (EC 2.3.1.16), encoded by tvu:AB849_000050 or tvu:AB849_011555 or tvu:AB849_006445.
- H2O + Palmitoyl-CoA => CoA + H+ + Palmitate in the cytosol. Palmitoyl-Coa Deacylase (EC 3.1.2.2, 3.1.2.22), encoded by non:NOS3756_20210.
- (S)-3-Hydroxyacyl-CoA <=> H2O + trans-2-Enoyl-CoA in the cytosol. (3S)-3-Hydroxyacyl-CoA hydro-lyase (EC 4.2.1.-, 4.2.1.134, 4.2.1.17), encoded by dex:HWD60_13890.